1496.5998.PATRIC.KEGGprot.bhi (csbl/cdifficile_diet_interactions): Limonene and pinene degradation
Organism: an organism or community that the file does not name
3 reactions and 4 genes.
The model file names no subsystems; reactions are grouped by the subsystem or pathway that their identifiers have in BiGG, VMH, KEGG or MetaCyc, so a group may be only a fragment of its pathway.
Identifiers like lmoi:VV02_16325 are KEGG genes, often of other species, which seem to stand in for this genome's matching genes.

1. 4-isopropenyl-7-methyloxepan-2-one lactonohydrolase, EC 3.1.1.83
   (4S,7R)-4-Isopropenyl-7-methyl-2-oxo-oxepanone + H2O -> (3S)-6-Hydroxy-3-isopropenyl-heptanoate + H+  (cytosol)
   Genes: lmoi:VV02_16325 or kphy:AOZ06_24390

2. Perillyl-alcohol:NAD+ oxidoreductase, EC 1.1.1.144
   Perillyl alcohol + NAD <-> Perillaldehyde + NADH + H+  (cytosol)
   Genes: ag:AAC25032

3. Aldehyde:NAD+ oxidoreductase, EC 1.2.1.3
   H2O + NAD + Perillaldehyde <-> Perillic acid + NADH + 2 H+  (cytosol)
   Genes: cdf:CD630_22060

Genes: lmoi:VV02_16325, kphy:AOZ06_24390, ag:AAC25032, cdf:CD630_22060